A KEGG organism pathway
Organism: Streptococcus thermophilus CNRZ1066 (Prokaryotes > Bacteria > Bacilli > Streptococcus)
Genes are placed on KEGG's reference pathway by orthology. The organism may not use every step.

[Reaction sequence 1]
(1) Acetyl-CoA <=> Acetyl phosphate. Acetyl-CoA + Orthophosphate <=> CoA + Acetyl phosphate (R00230, EC 2.3.1.8). Catalysed by phosphate acetyltransferase: pta (str1455).
(2) Acetyl phosphate <=> Acetate. ATP + Acetate <=> ADP + Acetyl phosphate (R00315, EC 2.7.2.1). Catalysed by acetate kinase: ackA (str1857).

[Reaction sequence 2 (genes listed for only part of it)]
(1) CO2 + D-Ribulose 1,5-bisphosphate <=> 3-Phospho-D-glycerate. Reaction R00024. No gene is listed for this step.
(2) 3-Phospho-D-glycerate <=> 3-Phospho-D-glyceroyl phosphate. ATP + 3-Phospho-D-glycerate <=> ADP + 3-Phospho-D-glyceroyl phosphate (R01512, EC 2.7.2.3). Catalysed by phosphoglycerate kinase: pgk (str1782).
(3) 3-Phospho-D-glyceroyl phosphate <=> D-Glyceraldehyde 3-phosphate. D-Glyceraldehyde 3-phosphate + Orthophosphate + NAD+ <=> 3-Phospho-D-glyceroyl phosphate + NADH + H+ (R01061, EC 1.2.1.12). Catalysed by glyceraldehyde 3-phosphate dehydrogenase (phosphorylating): gapA1 (str1788).
(4) D-Glyceraldehyde 3-phosphate <=> Glycerone phosphate (R01015, EC 5.3.1.1). Catalysed by triosephosphate isomerase (TIM): tpi (str0488).
(5) D-Glyceraldehyde 3-phosphate + Glycerone phosphate <=> D-Fructose 1,6-bisphosphate. D-Fructose 1,6-bisphosphate <=> Glycerone phosphate + D-Glyceraldehyde 3-phosphate (R01068, EC 4.1.2.13). Catalysed by fructose-bisphosphate aldolase, class II: fba (str1899).
(6) D-Fructose 1,6-bisphosphate <=> D-Fructose 6-phosphate. Reaction R00762. No gene is listed for this step.
(7) D-Fructose 6-phosphate + D-Glyceraldehyde 3-phosphate <=> D-Erythrose 4-phosphate + D-Xylulose 5-phosphate (R01067, EC 2.2.1.1). Catalysed by transketolase: tkt (str0312).
(8) D-Erythrose 4-phosphate + Glycerone phosphate <=> Sedoheptulose 1,7-bisphosphate. Sedoheptulose 1,7-bisphosphate <=> Glycerone phosphate + D-Erythrose 4-phosphate (R01829, EC 4.1.2.13). Catalysed by fructose-bisphosphate aldolase, class II: fba.
(9) From the product of step 7: D-Erythrose 4-phosphate + D-Fructose 6-phosphate <=> Sedoheptulose 7-phosphate + D-Glyceraldehyde 3-phosphate. Reaction R08575. No gene is listed for this step.
(10) From the product of step 8: Sedoheptulose 1,7-bisphosphate <=> Sedoheptulose 7-phosphate. Reaction R01845. No gene is listed for this step.
(11) Sedoheptulose 7-phosphate + D-Glyceraldehyde 3-phosphate <=> D-Ribose 5-phosphate + D-Xylulose 5-phosphate (R01641, EC 2.2.1.1). Catalysed by transketolase: tkt.
(12) D-Ribose 5-phosphate <=> D-Ribulose 5-phosphate (R01056, EC 5.3.1.6). Catalysed by ribose 5-phosphate isomerase A: rpiA (str1121).
(13) From the product of step 11: D-Xylulose 5-phosphate <=> D-Ribulose 5-phosphate. D-Ribulose 5-phosphate <=> D-Xylulose 5-phosphate (R01529, EC 5.1.3.1). Catalysed by ribulose-phosphate 3-epimerase: rpe (str1797).
(14) D-Ribulose 5-phosphate <=> D-Ribulose 1,5-bisphosphate. Reaction R01523. No gene is listed for this step.

[Reaction sequence 3 (genes listed for only part of it)]
(1) beta-D-Glucose 6-phosphate <=> D-Glucono-1,5-lactone 6-phosphate. Reaction R02736 or R10907. No gene is listed for this step.
(2) D-Glucono-1,5-lactone 6-phosphate <=> 6-Phospho-D-gluconate. Reaction R02035. No gene is listed for this step.
(3) 6-Phospho-D-gluconate <=> D-Ribulose 5-phosphate. Reaction R01528 or R10221. No gene is listed for this step.
(4) D-Ribulose 5-phosphate <=> D-Xylulose 5-phosphate. Reaction R01529 (rpe), as in step 13 of reaction sequence 2.
(5) From the product of step 3: D-Ribulose 5-phosphate <=> D-Ribose 5-phosphate. Reaction R01056 (rpiA), as in step 12 of reaction sequence 2.
(6) D-Ribose 5-phosphate + D-Xylulose 5-phosphate <=> Sedoheptulose 7-phosphate + D-Glyceraldehyde 3-phosphate. Reaction R01641 (tkt), as in step 11 of reaction sequence 2.
(7) Sedoheptulose 7-phosphate + D-Glyceraldehyde 3-phosphate <=> D-Erythrose 4-phosphate + D-Fructose 6-phosphate. Reaction R08575. No gene is listed for this step.
(8) D-Erythrose 4-phosphate + D-Xylulose 5-phosphate <=> D-Fructose 6-phosphate + D-Glyceraldehyde 3-phosphate. Reaction R01067 (tkt), as in step 7 of reaction sequence 2.
(9) D-Fructose 6-phosphate <=> alpha-D-Glucose 6-phosphate. alpha-D-Glucose 6-phosphate <=> D-Fructose 6-phosphate (R13199, EC 5.3.1.9). Catalysed by glucose-6-phosphate isomerase: pgi (str0194).
(10) alpha-D-Glucose 6-phosphate <=> beta-D-Glucose 6-phosphate (R02739, EC 5.3.1.9). Catalysed by glucose-6-phosphate isomerase: pgi.

[Further reactions]
  Acetyl-CoA <=> Malonyl-CoA. ATP + Acetyl-CoA + HCO3- <=> ADP + Orthophosphate + Malonyl-CoA (R00742, EC 6.4.1.2). Catalysed by acetyl-CoA carboxylase, biotin carboxylase subunit: accC (str0391); acetyl-CoA carboxylase carboxyl transferase subunit alpha: accA (str0393); acetyl-CoA carboxylase carboxyl transferase subunit beta: accD (str0392); acetyl-CoA carboxylase biotin carboxyl carrier protein: accB (str0389).
  Catechol <=> 2-Hydroxymuconate semialdehyde. Catechol + Oxygen <=> 2-Hydroxymuconate semialdehyde (R00816, EC 1.13.11.2). Catalysed by catechol 2,3-dioxygenase: str1365.
  2-Hydroxymuconate <=> gamma-Oxalocrotonate (R03966, EC 5.3.2.6). Catalysed by 4-oxalocrotonate tautomerase: xylH (str1128).
  Acetaldehyde <=> Acetyl-CoA. Acetaldehyde + CoA + NAD+ <=> Acetyl-CoA + NADH + H+ (R00228, EC 1.2.1.10). Catalysed by acetaldehyde dehydrogenase / alcohol dehydrogenase: str1881, str1882, str1884.
  4-Methylcatechol <=> 2-Hydroxy-5-methyl-cis,cis-muconic semialdehyde. 4-Methylcatechol + Oxygen <=> 2-Hydroxy-5-methyl-cis,cis-muconic semialdehyde (R05295, EC 1.13.11.2). Catalysed by catechol 2,3-dioxygenase: str1365.
  2-Hydroxy-5-methyl-cis,cis-muconate <=> 2-Oxo-5-methyl-cis-muconate (R05389, EC 5.3.2.6). Catalysed by 4-oxalocrotonate tautomerase: xylH.
  Phosphoenolpyruvate <=> Oxaloacetate. Orthophosphate + Oxaloacetate <=> H2O + Phosphoenolpyruvate + CO2 (R00345, EC 4.1.1.31). Catalysed by phosphoenolpyruvate carboxylase: ppc (str0718).
  2-Oxoglutarate <=> Isocitrate. Isocitrate + NADP+ <=> 2-Oxoglutarate + CO2 + NADPH + H+ (R00267, EC 1.1.1.42). Catalysed by isocitrate dehydrogenase: icd (str1266).
  Isocitrate <=> cis-Aconitate. Isocitrate <=> cis-Aconitate + H2O (R01900, EC 4.2.1.3). Catalysed by aconitate hydratase A / 2-methylisocitrate dehydratase: citB (str1268).
  cis-Aconitate <=> Citrate. Citrate <=> cis-Aconitate + H2O (R01325, EC 4.2.1.3). Catalysed by aconitate hydratase A / 2-methylisocitrate dehydratase: citB.
  Oxaloacetate + Acetyl-CoA <=> Citrate. Citrate + CoA <=> Acetyl-CoA + H2O + Oxaloacetate (R00351, EC 2.3.3.5). Catalysed by 2-methylcitrate synthase: gltA (str1267).
  Isocitrate <=> Oxalosuccinate. Isocitrate + NADP+ <=> Oxalosuccinate + NADPH + H+ (R01899, EC 1.1.1.42). Catalysed by isocitrate dehydrogenase: icd.
  Oxalosuccinate <=> 2-Oxoglutarate. Oxalosuccinate <=> 2-Oxoglutarate + CO2 (R00268, EC 1.1.1.42). Catalysed by isocitrate dehydrogenase: icd.
  2-Oxoglutarate <=> L-Glutamate. L-Glutamate + NADP+ + H2O <=> 2-Oxoglutarate + Ammonia + NADPH + H+ (R00248, EC 1.4.1.4). Catalysed by glutamate dehydrogenase (NADP+): gdhA (str0430).
  Glycine <=> L-Serine. 5,10-Methylenetetrahydrofolate + Glycine + H2O <=> Tetrahydrofolate + L-Serine (R00945, EC 2.1.2.1). Catalysed by glycine hydroxymethyltransferase: glyA (str0755).
  D-Glycerate <=> 2-Phospho-D-glycerate. D-Glycerate + ATP <=> 2-Phospho-D-glycerate + ADP (R08572, EC 2.7.1.165). Catalysed by glycerate 2-kinase: grk (str0633).
  2-Phospho-D-glycerate <=> Phosphoenolpyruvate. 2-Phospho-D-glycerate <=> Phosphoenolpyruvate + H2O (R00658, EC 4.2.1.11). Catalysed by enolase 1/2/3: eno (str0635).
  Formate + Tetrahydrofolate <=> 10-Formyltetrahydrofolate. Tetrahydrofolate + Formate + ATP <=> ADP + Orthophosphate + 10-Formyltetrahydrofolate (R00943, EC 6.3.4.3). Catalysed by formate--tetrahydrofolate ligase: fhs (str0791).
  10-Formyltetrahydrofolate <=> 5,10-Methenyltetrahydrofolate. 5,10-Methenyltetrahydrofolate + H2O <=> 10-Formyltetrahydrofolate + H+ (R01655, EC 3.5.4.9). Catalysed by methylenetetrahydrofolate dehydrogenase (NADP+) / methenyltetrahydrofolate cyclohydrolase: folD (str0611).
  5,10-Methenyltetrahydrofolate <=> 5,10-Methylenetetrahydrofolate. 5,10-Methylenetetrahydrofolate + NADP+ <=> 5,10-Methenyltetrahydrofolate + NADPH (R01220, EC 1.5.1.5). Catalysed by methylenetetrahydrofolate dehydrogenase (NADP+) / methenyltetrahydrofolate cyclohydrolase: folD.
  5,10-Methylenetetrahydrofolate <=> 5-Methyltetrahydrofolate. 5-Methyltetrahydrofolate + NAD+ <=> 5,10-Methylenetetrahydrofolate + NADH + H+ (R07168, EC 1.5.1.54). Catalysed by methylenetetrahydrofolate reductase (NADH): metF (str0786).
  L-Aspartate <=> 4-Phospho-L-aspartate. ATP + L-Aspartate <=> ADP + 4-Phospho-L-aspartate (R00480, EC 2.7.2.4). Catalysed by aspartate kinase: lysC (str0378).
  4-Phospho-L-aspartate <=> L-Aspartate 4-semialdehyde. L-Aspartate 4-semialdehyde + Orthophosphate + NADP+ <=> 4-Phospho-L-aspartate + NADPH + H+ (R02291, EC 1.2.1.11). Catalysed by aspartate-semialdehyde dehydrogenase: asd (str1298).
  D-Fructose 6-phosphate <=> D-Fructose 1,6-bisphosphate. ATP + D-Fructose 6-phosphate <=> ADP + D-Fructose 1,6-bisphosphate (R00756, EC 2.7.1.11). Catalysed by 6-phosphofructokinase 1: pfk (str1197).
  (Z)-But-2-ene-1,2,3-tricarboxylate <=> (2S,3R)-3-Hydroxybutane-1,2,3-tricarboxylate. (2S,3R)-3-Hydroxybutane-1,2,3-tricarboxylate <=> (Z)-But-2-ene-1,2,3-tricarboxylate + H2O (R04425, EC 4.2.1.99). Catalysed by aconitate hydratase A / 2-methylisocitrate dehydratase: citB.
  Pyruvate <=> Phosphoenolpyruvate. ATP + Pyruvate <=> ADP + Phosphoenolpyruvate (R00200, EC 2.7.1.40). Catalysed by pyruvate kinase: pyk (str1196).
  Pyruvate <=> Acetyl-CoA. Pyruvate + CoA + NAD+ <=> Acetyl-CoA + CO2 + NADH + H+ (R00209, EC 1.2.1.104). Catalysed by pyruvate dehydrogenase E1 component subunit alpha: acoA (str1051); pyruvate dehydrogenase E1 component subunit beta: acoB (str1050); dihydrolipoyl dehydrogenase: acoL (str1048); pyruvate dehydrogenase E2 component (dihydrolipoyllysine-residue acetyltransferase): acoC (str1049).
  Pyruvate <=> Acetyl-CoA. Acetyl-CoA + Formate <=> CoA + Pyruvate (R00212, EC 2.3.1.54). Catalysed by formate C-acetyltransferase: pfl (str1657).
  2-Oxoglutarate <=> Succinyl-CoA. 2-Oxoglutarate + CoA + NAD+ <=> Succinyl-CoA + CO2 + NADH + H+ (R08549, EC 1.2.1.105). Catalysed by dihydrolipoyl dehydrogenase: acoL.
  3-Phospho-D-glycerate <=> 3-Phosphonooxypyruvate. 3-Phospho-D-glycerate + NAD+ <=> 3-Phosphonooxypyruvate + NADH + H+ (R01513, EC 1.1.1.95). Catalysed by D-3-phosphoglycerate dehydrogenase / 2-oxoglutarate reductase: serA (str1527).
  D-Glyceraldehyde 3-phosphate <=> 3-Phospho-D-glycerate. D-Glyceraldehyde 3-phosphate + NADP+ + H2O <=> 3-Phospho-D-glycerate + NADPH + H+ (R01058, EC 1.2.1.9). Catalysed by glyceraldehyde-3-phosphate dehydrogenase (NADP+): gapN (str1263).
  D-Ribose 5-phosphate <=> 5-Phospho-alpha-D-ribose 1-diphosphate. ATP + D-Ribose 5-phosphate <=> AMP + 5-Phospho-alpha-D-ribose 1-diphosphate (R01049, EC 2.7.6.1). Catalysed by ribose-phosphate pyrophosphokinase: prsA1 (str0023), prsA2 (str1460).
  L-Serine <=> O-Acetyl-L-serine. L-Serine + Acetyl-CoA <=> O-Acetyl-L-serine + CoA (R00586, EC 2.3.1.30). Catalysed by serine O-acetyltransferase: cysE1 (str0083), cysE2 (str0848).
  Hydrogen sulfide + O-Acetyl-L-serine <=> Acetate + L-Cysteine. O-Acetyl-L-serine + Hydrogen sulfide <=> L-Cysteine + Acetate (R00897, EC 2.5.1.47). Catalysed by cysteine synthase: cysM1 (str0366), cysM2 (str0846).
  L-Serine <=> 5,10-Methylenetetrahydromethanopterin. L-Serine + 5,6,7,8-Tetrahydromethanopterin <=> 5,10-Methylenetetrahydromethanopterin + Glycine + H2O (R09099, EC 2.1.2.1). Catalysed by glycine hydroxymethyltransferase: glyA.
  2-Phospho-D-glycerate <=> 3-Phospho-D-glycerate (R01518, EC 5.4.2.11). Catalysed by 2,3-bisphosphoglycerate-dependent phosphoglycerate mutase: gpmA (str1204).
  alpha-D-Glucose 6-phosphate <=> beta-D-Fructose 6-phosphate (R02740, EC 5.3.1.9). Catalysed by glucose-6-phosphate isomerase: pgi.
  2,3-Dihydroxytoluene <=> 2-Hydroxy-6-keto-2,4-heptadienoate. 2,3-Dihydroxytoluene + Oxygen <=> 2-Hydroxy-6-keto-2,4-heptadienoate (R04089, EC 1.13.11.2). Catalysed by catechol 2,3-dioxygenase: str1365.
  L-Aspartate 4-semialdehyde <=> (2S,4S)-4-Hydroxy-2,3,4,5-tetrahydrodipicolinate. L-Aspartate 4-semialdehyde + Pyruvate <=> (2S,4S)-4-Hydroxy-2,3,4,5-tetrahydrodipicolinate + H2O (R10147, EC 4.3.3.7). Catalysed by 4-hydroxy-tetrahydrodipicolinate synthase: dapA (str1297).
  Urea <=> HCO3- + Ammonia. Urea + 2 H2O <=> HCO3- + 2 Ammonia (R13420, EC 3.5.1.5). Catalysed by urease subunit alpha: ureC (str0283); urease subunit beta: ureB (str0282); urease subunit gamma: ureA (str0281).
  Ammonia <=> L-Glutamine. ATP + L-Glutamate + Ammonia <=> ADP + Orthophosphate + L-Glutamine (R00253, EC 6.3.1.2). Catalysed by glutamine synthetase: gnlA (str1776).
  3'-Phosphoadenylyl sulfate <=> Adenylyl sulfate. 3'-Phosphoadenylyl sulfate + H2O <=> Adenylyl sulfate + Orthophosphate (R00508, EC 3.1.3.7). Catalysed by bifunctional oligoribonuclease and PAP phosphatase NrnA: str0748.
  O-Succinyl-L-homoserine + Hydrogen sulfide <=> L-Homocysteine + Succinate (R01288, EC 2.5.1.48). Catalysed by cystathionine gamma-synthase: metB1 (str0352).
  Thiosulfate <=> Sulfite. Thiosulfate + Cyanide ion <=> Sulfite + Thiocyanate (R01931, EC 2.8.1.1). Catalysed by thiosulfate sulfurtransferase: str0907.
  D-Glucose 1-phosphate <=> UDP-glucose. UTP + D-Glucose 1-phosphate <=> Diphosphate + UDP-glucose (R00289, EC 2.7.7.9). Catalysed by UTP--glucose-1-phosphate uridylyltransferase: galU (str1833).
  O-Phospho-L-serine <=> L-Serine. O-Phospho-L-serine + H2O <=> L-Serine + Orthophosphate (R00582, EC 3.1.3.3). Catalysed by phosphoserine phosphatase: serB (str1519).
  Ethanol <=> Acetaldehyde. Ethanol + NAD+ <=> Acetaldehyde + NADH + H+ (R00754, EC 1.1.1.1). Catalysed by alcohol dehydrogenase: str0882; acetaldehyde dehydrogenase / alcohol dehydrogenase: str1881, str1882, str1884.
  D-Fructose 1-phosphate <=> Glycerone phosphate. D-Fructose 1-phosphate <=> Glycerone phosphate + D-Glyceraldehyde (R02568, EC 4.1.2.13). Catalysed by fructose-bisphosphate aldolase, class II: fba.
  alpha-D-Glucose <=> beta-D-Glucose (R01602, EC 5.1.3.3). Catalysed by aldose 1-epimerase: galM (str1399).
  beta-D-Glucose <=> beta-D-Glucose 6-phosphate. ATP + beta-D-Glucose <=> ADP + beta-D-Glucose 6-phosphate (R01600, EC 2.7.1.2). Catalysed by glucokinase: glcK (str0728).
  alpha-D-Glucose <=> alpha-D-Glucose 6-phosphate. ATP + alpha-D-Glucose <=> ADP + alpha-D-Glucose 6-phosphate (R01786, EC 2.7.1.2). Catalysed by glucokinase: glcK.
  D-Glucose 1-phosphate <=> alpha-D-Glucose 6-phosphate (R00959, EC 5.4.2.2). Catalysed by phosphoglucomutase: pgmA (str0787).
  Butanal <=> Butanoyl-CoA. Butanal + CoA + NAD+ <=> Butanoyl-CoA + NADH + H+ (R01172, EC 1.2.1.10). Catalysed by acetaldehyde dehydrogenase / alcohol dehydrogenase: str1881, str1882, str1884.
  Benzoyl phosphate <=> Benzoate. Benzoyl phosphate + H2O <=> Benzoate + Orthophosphate (R01421, EC 3.6.1.7). Catalysed by acylphosphatase: acyP (str0246).
  L-Homoserine <=> O-Phospho-L-homoserine. ATP + L-Homoserine <=> ADP + O-Phospho-L-homoserine (R01771, EC 2.7.1.39). Catalysed by homoserine kinase: thrB (str0470).
  O-Phospho-L-homoserine <=> L-Threonine. O-Phospho-L-homoserine + H2O <=> L-Threonine + Orthophosphate (R01466, EC 4.2.3.1). Catalysed by threonine synthase: thrC (str1878).
  L-Homoserine <=> L-Aspartate 4-semialdehyde. L-Homoserine + NAD+ <=> L-Aspartate 4-semialdehyde + NADH + H+ (R01773, EC 1.1.1.3). Catalysed by homoserine dehydrogenase: hom (str0469).
  L-Homoserine <=> L-Aspartate 4-semialdehyde. L-Homoserine + NADP+ <=> L-Aspartate 4-semialdehyde + NADPH + H+ (R01775, EC 1.1.1.3). Catalysed by homoserine dehydrogenase: hom.
  L-Homoserine <=> O-Succinyl-L-homoserine. Succinyl-CoA + L-Homoserine <=> CoA + O-Succinyl-L-homoserine (R01777, EC 2.3.1.46). Catalysed by homoserine O-succinyltransferase/O-acetyltransferase: metA (str1222).
  (S)-Lactate <=> Pyruvate. (S)-Lactate + NAD+ <=> Pyruvate + NADH + H+ (R00703, EC 1.1.1.27). Catalysed by L-lactate dehydrogenase: hdhL (str0644), ldh (str1280).
  meso-2,6-Diaminoheptanedioate <=> L-Lysine. meso-2,6-Diaminoheptanedioate <=> L-Lysine + CO2 (R00451, EC 4.1.1.20). Catalysed by diaminopimelate decarboxylase: lysA (str0252).
  O-Phospho-L-serine <=> 3-Phosphonooxypyruvate. O-Phospho-L-serine + 2-Oxoglutarate <=> 3-Phosphonooxypyruvate + L-Glutamate (R04173, EC 2.6.1.52). Catalysed by phosphoserine aminotransferase: serC (str1529).
  2,3,4,5-Tetrahydrodipicolinate <=> (2S,4S)-4-Hydroxy-2,3,4,5-tetrahydrodipicolinate. 2,3,4,5-Tetrahydrodipicolinate + NAD+ + H2O <=> (2S,4S)-4-Hydroxy-2,3,4,5-tetrahydrodipicolinate + NADH + H+ (R04198, EC 1.17.1.8). Catalysed by 4-hydroxy-tetrahydrodipicolinate reductase: dapB (str0424).
  2,3,4,5-Tetrahydrodipicolinate <=> (2S,4S)-4-Hydroxy-2,3,4,5-tetrahydrodipicolinate. 2,3,4,5-Tetrahydrodipicolinate + NADP+ + H2O <=> (2S,4S)-4-Hydroxy-2,3,4,5-tetrahydrodipicolinate + NADPH + H+ (R04199, EC 1.17.1.8). Catalysed by 4-hydroxy-tetrahydrodipicolinate reductase: dapB.
  2,3,4,5-Tetrahydrodipicolinate <=> N-Succinyl-2-L-amino-6-oxoheptanedioate. Succinyl-CoA + 2,3,4,5-Tetrahydrodipicolinate + H2O <=> CoA + N-Succinyl-2-L-amino-6-oxoheptanedioate (R04365, EC 2.3.1.117). Catalysed by 2,3,4,5-tetrahydropyridine-2,6-dicarboxylate N-succinyltransferase: dapD (str1839).
  N-Succinyl-LL-2,6-diaminoheptanedioate <=> N-Succinyl-2-L-amino-6-oxoheptanedioate. N-Succinyl-LL-2,6-diaminoheptanedioate + 2-Oxoglutarate <=> N-Succinyl-2-L-amino-6-oxoheptanedioate + L-Glutamate (R04475, EC 2.6.1.17). Catalysed by acetylornithine/N-succinyldiaminopimelate aminotransferase: argD (str0467).
  3-Sulfocatechol <=> 2-Hydroxymuconate. 3-Sulfocatechol + Oxygen + H2O <=> 2-Hydroxymuconate + Sulfite (R07795, EC 1.13.11.2). Catalysed by catechol 2,3-dioxygenase: str1365.
  trans-3-Chloro-2-propene-1-ol <=> trans-3-Chloroallyl aldehyde. trans-3-Chloro-2-propene-1-ol + NAD+ <=> trans-3-Chloroallyl aldehyde + NADH + H+ (R05233, EC 1.1.1.1). Catalysed by alcohol dehydrogenase: str0882; acetaldehyde dehydrogenase / alcohol dehydrogenase: str1881, str1882, str1884.
  cis-3-Chloro-2-propene-1-ol <=> cis-3-Chloroallyl aldehyde. cis-3-Chloro-2-propene-1-ol + NAD+ <=> cis-3-Chloroallyl aldehyde + NADH + H+ (R05234, EC 1.1.1.1). Catalysed by alcohol dehydrogenase: str0882; acetaldehyde dehydrogenase / alcohol dehydrogenase: str1881, str1882, str1884.
  3-Vinylcatechol <=> 2-Hydroxy-6-oxoocta-2,4,7-trienoate. 3-Vinylcatechol + Oxygen <=> 2-Hydroxy-6-oxoocta-2,4,7-trienoate (R05404, EC 1.13.11.2). Catalysed by catechol 2,3-dioxygenase: str1365.
  4-Chlorocatechol <=> 5-Chloro-2-hydroxymuconic semialdehyde. 4-Chlorocatechol + Oxygen <=> 5-Chloro-2-hydroxymuconic semialdehyde (R05406, EC 1.13.11.2). Catalysed by catechol 2,3-dioxygenase: str1365.
  1-Hydroxymethylnaphthalene <=> 1-Naphthaldehyde. 1-Hydroxymethylnaphthalene + NAD+ <=> 1-Naphthaldehyde + NADH + H+ (R06917, EC 1.1.1.1). Catalysed by alcohol dehydrogenase: str0882; acetaldehyde dehydrogenase / alcohol dehydrogenase: str1881, str1882, str1884.
  (2-Naphthyl)methanol <=> 2-Naphthaldehyde. (2-Naphthyl)methanol + NAD+ <=> 2-Naphthaldehyde + NADH + H+ (R06927, EC 1.1.1.1). Catalysed by alcohol dehydrogenase: str0882; acetaldehyde dehydrogenase / alcohol dehydrogenase: str1881, str1882, str1884.

This pathway is Microbial metabolism in diverse environments - Streptococcus thermophilus CNRZ1066.
KEGG pathway stc01120
Class: Pathway map

[Modules complete in this genome]
  Phosphate acetyltransferase-acetate kinase pathway, acetyl-CoA => acetate (M00579)
